One subsystem of Thalassiosira pseudonana CCMP 1335, acclimated to 200 umol photons m-2 s-1 (jzavorskas/GCB_Diatom), a genome-scale metabolic model of Thalassiosira pseudonana: 7 reactions and 8 genes.

1. 1-Hexadecanoyl-sn-glycerol-3-phosphate O-acyltransferase (C16:0) (CoA Substrate), EC 2.3.1.51
   Palmitoyl-CoA (C16:0) + 1-Hexadecanoyl-sn-glycerol-3-phosphate -> CoA + 1-hexadecanoyl-2-hexadecanoyl-sn-glycerol-3-phosphate  (plastid)
   Genes: G_Thaps3a_11427 or G_Thaps3a_3505
   Note: KEGG: R02241
BIOCYC: RXN-16066
REFERENCES: 10.1007/s11033-014-3733-1
MNXR: MNXR84924

2. Phosphatidylglycerol phosphate synthetase (16:0/16:0) mitochondria, EC 2.7.8.5
   Glycerol 3-phosphate + CDP-1,2-diacyl-sn-glycerol(16:0/16:0) -> H+ + CMP + Phosphatidylglycerophosphate(16:0/16:0)  (plastid)
   Genes: G_Thaps3a_24690
   Note: KEGG: R01801
BIOCYC: PHOSPHAGLYPSYN-RXN
MNXR: MNXR1099

3. Phosphatidylglycerol phosphate synthetase (16:0/16:0) mitochondria, EC 2.7.8.5
   Glycerol 3-phosphate + CDP-1,2-diacyl-sn-glycerol(16:0/16:0) -> H+ + Phosphatidylglycerophosphate(16:0/16:0) + CMP  (mitochondria)
   Genes: G_Thaps3a_22988
   Note: KEGG: R01801
BIOCYC: PHOSPHAGLYPSYN-RXN
MNXR: MNXR1099

4. Phosphatidylglycerol phosphate phosphatase (16:0/16:0), EC 3.1.3.27
   H2O + Phosphatidylglycerophosphate(16:0/16:0) -> Phosphate + Phosphatidylglycerol(16:0/16:0)  (mitochondria)
   Genes: G_Thaps3a_38164 or G_Thaps3a_25376_10920
   Note: KEGG: R02029
BIOCYC: PGPPHOSPHA-RXN
MNXR: MNXR76415

5. Cardiolipin synthase, EC 2.7.8.-
   CDP-1,2-diacyl-sn-glycerol(16:0/16:0) + Phosphatidylglycerol(16:0/16:0) -> H+ + CMP + Cardiolipin (16:0/16:0/16:0/16:0)  (mitochondria)
   Genes: G_Thaps3a_260941
   Note: KEGG: R02030
BIOCYC: RXN-8141
MNXR: MNXR77641

6. Cardiolipin maturation, EC 3.1.1.-, 2.3.1.-
   4 H2O + 4 (9Z,12Z)-octadecadienoyl-CoA + Cardiolipin (16:0/16:0/16:0/16:0) -> 4 H+ + 4 CoA + 4 Hexadecanoate (C16:0) + Cardiolipin (18:2/18:2/18:2/18:2)  (mitochondria)
   Genes: G_Thaps3a_26365

7. glycerol-3-phosphate: acyl-CoA acyltransferase (16:0), EC 2.3.1.15
   Palmitoyl-CoA (C16:0) + Glycerol 3-phosphate -> CoA + 1-Hexadecanoyl-sn-glycerol-3-phosphate  (mitochondria)
   Note: KEGG: R00851
MNXR: MNXR84812
BIOCYC: RXN-1381

Subsystem: Cardiolipin biosynthesis